Riboflavin metabolism - Paraburkholderia sp. 22B1P
KEGG pathway pazz00740
Organism: Paraburkholderia sp. 22B1P (Prokaryotes > Bacteria > Betaproteobacteria > Paraburkholderia)
Genes are placed on KEGG's reference pathway by orthology. The organism may not use every step.
Only part of this genome's gene assignments is listed here.
Class: Metabolism > Metabolism of cofactors and vitamins

## Riboflavin biosynthesis, plants and bacteria, GTP => riboflavin/FMN/FAD (module M00125, partly present)
1. GTP => 2,5-Diamino-6-(5-phospho-D-ribosylamino)pyrimidin-4(3H)-one. GTP + 4 H2O <=> Formate + 2,5-Diamino-6-(5-phospho-D-ribosylamino)pyrimidin-4(3H)-one + 2 Orthophosphate (R00425, EC 3.5.4.25). Catalysed by GTP cyclohydrolase II: ribA (PBP221_43730); 3,4-dihydroxy 2-butanone 4-phosphate synthase / GTP cyclohydrolase II: ribBA (PBP221_06710).
2. 2,5-Diamino-6-(5-phospho-D-ribosylamino)pyrimidin-4(3H)-one => 5-Amino-6-(5'-phosphoribosylamino)uracil. 2,5-Diamino-6-(5-phospho-D-ribosylamino)pyrimidin-4(3H)-one + H2O <=> 5-Amino-6-(5'-phosphoribosylamino)uracil + Ammonia (R03459, EC 3.5.4.26). Catalysed by diaminohydroxyphosphoribosylaminopyrimidine deaminase / 5-amino-6-(5-phosphoribosylamino)uracil reductase: ribD (PBP221_06730).
3. 5-Amino-6-(5'-phosphoribosylamino)uracil => 5-Amino-6-(5'-phospho-D-ribitylamino)uracil. 5-Amino-6-(5'-phospho-D-ribitylamino)uracil + NADP+ <=> 5-Amino-6-(5'-phosphoribosylamino)uracil + NADPH + H+ (R03458, EC 1.1.1.193). Catalysed by diaminohydroxyphosphoribosylaminopyrimidine deaminase / 5-amino-6-(5-phosphoribosylamino)uracil reductase: ribD.
4. 5-Amino-6-(5'-phospho-D-ribitylamino)uracil => 5-Amino-6-(1-D-ribitylamino)uracil. Reaction R07280.
5. New starting compound: D-Ribulose 5-phosphate => L-3,4-Dihydroxybutan-2-one 4-phosphate. D-Ribulose 5-phosphate <=> L-3,4-Dihydroxybutan-2-one 4-phosphate + Formate (R07281, EC 4.1.99.12). Catalysed by 3,4-dihydroxy 2-butanone 4-phosphate synthase: ribB (PBP221_04350); 3,4-dihydroxy 2-butanone 4-phosphate synthase / GTP cyclohydrolase II: ribBA.
6. 5-Amino-6-(1-D-ribitylamino)uracil + L-3,4-Dihydroxybutan-2-one 4-phosphate => 6,7-Dimethyl-8-(D-ribityl)lumazine. 5-Amino-6-(1-D-ribitylamino)uracil + L-3,4-Dihydroxybutan-2-one 4-phosphate <=> 6,7-Dimethyl-8-(D-ribityl)lumazine + 2 H2O + Orthophosphate (R04457, EC 2.5.1.78). Catalysed by 6,7-dimethyl-8-ribityllumazine synthase: ribH (PBP221_06700).
7. 6,7-Dimethyl-8-(D-ribityl)lumazine => Riboflavin. 2 6,7-Dimethyl-8-(D-ribityl)lumazine <=> Riboflavin + 5-Amino-6-(1-D-ribitylamino)uracil (R00066, EC 2.5.1.9). Catalysed by riboflavin synthase: PBP221_06720.
8. Riboflavin => FMN. ATP + Riboflavin <=> ADP + FMN (R00549, EC 2.7.1.26). Catalysed by riboflavin kinase / FMN adenylyltransferase: PBP221_06210.
9. FMN => FAD. ATP + FMN <=> Diphosphate + FAD (R00161, EC 2.7.7.2). Catalysed by riboflavin kinase / FMN adenylyltransferase: PBP221_06210.

## Further reactions
* FMN => Reduced FMN. Reduced FMN + NAD+ <=> FMN + NADH + H+ (R05705, EC 1.5.1.36). Catalysed by flavin reductase (NADH): hpaC (PBP221_15180), hpaC (PBP221_77750).
* Reduced FMN => Dimethylbenzimidazole. Reduced FMN + Oxygen <=> Dimethylbenzimidazole + D-Erythrose 4-phosphate + H2O (R09083, EC 1.13.11.79). Catalysed by 5,6-dimethylbenzimidazole synthase: bluB (PBP221_43790).
* Dimethylallyl phosphate + Reduced FMN => Prenylated FMNH2. Dimethylallyl phosphate + Reduced FMN <=> Prenylated FMNH2 + Orthophosphate (R11225, EC 2.5.1.129). Catalysed by flavin prenyltransferase: PBP221_29090, PBP221_64030.
* FMN => Reduced FMN. Reduced FMN + NADP+ <=> FMN + NADPH + H+ (R05706, EC 1.5.1.38). Catalysed by FMN reductase: PBP221_50370.
* Riboflavin => Reduced riboflavin. Reduced riboflavin + NAD+ <=> Riboflavin + NADH + H+ (R09750, EC 1.5.1.36). Catalysed by flavin reductase (NADH): hpaC.
* FAD => FADH2. FADH2 + NAD+ <=> FAD + NADH + H+ (R09748, EC 1.5.1.36). Catalysed by flavin reductase (NADH): hpaC.
* Dimethylallyl diphosphate => Dimethylallyl phosphate. Dimethylallyl diphosphate + H2O <=> Dimethylallyl phosphate + Orthophosphate (R12896, EC 3.6.1.-). Catalysed by ADP-ribose diphosphatase: PBP221_22240.
